# Xylene degradation - Bacillus subtilis subsp. subtilis RO-NN-1
KEGG pathway bsr00622
Organism: Bacillus subtilis subsp. subtilis RO-NN-1 (Prokaryotes > Bacteria > Bacilli > Bacillus)
Projected from a reference pathway through KEGG orthologs, so not all of it need apply to this organism.
Class: Metabolism > Xenobiotics biodegradation and metabolism

## Reactions
- 4-Methylcatechol => 2-Hydroxy-5-methyl-cis,cis-muconic semialdehyde. 4-Methylcatechol + Oxygen <=> 2-Hydroxy-5-methyl-cis,cis-muconic semialdehyde (R05295, EC 1.13.11.2). Catalysed by catechol 2,3-dioxygenase: I33_0929.
- 2-Hydroxy-5-methyl-cis,cis-muconate <=> 2-Oxo-5-methyl-cis-muconate (R05389, EC 5.3.2.6). Catalysed by 4-oxalocrotonate tautomerase: I33_3900.
- 2,3-Dihydroxytoluene => 2-Hydroxy-6-keto-2,4-heptadienoate. 2,3-Dihydroxytoluene + Oxygen <=> 2-Hydroxy-6-keto-2,4-heptadienoate (R04089, EC 1.13.11.2). Catalysed by catechol 2,3-dioxygenase: I33_0929.

## Compounds on the reference map, across all species
Pyruvate; Acetyl-CoA; Acetaldehyde; Propanoyl-CoA; Propanal; 2-Hydroxy-2,4-pentadienoate; Toluate; 2,3-Dihydroxytoluene; 4-Hydroxy-2-oxopentanoate; 2-Hydroxy-6-keto-2,4-heptadienoate; p-Cymene; p-Cumic alcohol; 4-Isopropylbenzaldehyde; p-Cumate; cis-2,3-Dihydroxy-2,3-dihydro-p-cumate; 2,3-Dihydroxy-p-cumate; 2-Hydroxy-3-carboxy-6-oxo-7-methylocta-2,4-dienoate; 2-Hydroxy-6-oxo-7-methylocta-2,4-dienoate; 1,6-Dihydroxy-5-methylcyclohexa-2,4-dienecarboxylate; cis-1,2-Dihydroxy-4-methylcyclohexa-3,5-diene-1-carboxylate; 4-Methylcatechol; 1,2-Dihydroxy-6-methylcyclohexa-3,5-dienecarboxylate; p-Xylene; 4-Methylbenzyl alcohol; p-Tolualdehyde; 2-Hydroxy-5-methyl-cis,cis-muconic semialdehyde; 4-Hydroxy-2-oxohexanoic acid; m-Xylene; 3-Methylbenzaldehyde; m-Methylbenzoate; o-Xylene; 2-Methylbenzyl alcohol; 2-Methylbenzaldehyde; o-Toluate; 3-Methylbenzyl alcohol; 2-Hydroxy-5-methyl-cis,cis-muconate; 2-Oxo-5-methyl-cis-muconate; 2-Hydroxy-cis-hex-2,4-dienoate

## Related pathways
- Glycolysis / Gluconeogenesis; Citrate cycle (TCA cycle); Propanoate metabolism
